Propanoate metabolism in Shigella boydii
Subsystem of Shigella boydii CDC 3083-94_GCF_000020185.1.seed (wupeng1998/PEAR), a genome-scale metabolic model of Shigella boydii. It holds 9 reactions and 15 genes.
The model file names no subsystems; reactions are grouped by the subsystem or pathway that their identifiers have in BiGG, VMH, KEGG or MetaCyc, so a group may be only a fragment of its pathway.

- H+ + D-methylmalonyl-CoA → CO2 + Propionyl-CoA in the cytosol. (S)-methylmalonyl-CoA carboxy-lyase (propanoyl-CoA-forming) (EC 4.1.1.41, 4.1.1.94, 7.2.4.3), encoded by WP_000122063.1.
- CoA + 2-Oxobutyrate ⇌ Formate + Propionyl-CoA in the cytosol. propanoyl-CoA:formate C-propanoyltransferase (EC 2.3.1.-, 2.3.1.54), encoded by WP_000861733.1 or WP_001292820.1 or WP_000184840.1 or WP_000209330.1 or WP_000861733.1.
- Phosphate + Propionyl-CoA ⇌ CoA + Propionyl phosphate in the cytosol. propanoyl-CoA:phosphate propanoyltransferase (EC 2.3.1.-, 2.3.1.222, 2.3.1.8), encoded by WP_000086722.1.
- ATP + Propionate ⇌ ADP + Propionyl phosphate in the cytosol. ATP:propanoate phosphotransferase (EC 2.7.2.1, 2.7.2.15), encoded by WP_012421542.1.
- Glycerone-phosphate → Phosphate + 2-Oxopropanal in the cytosol. glycerone-phosphate phosphate-lyase (methylglyoxal-forming) (EC 4.2.3.3), encoded by WP_000424181.1.
- NADPH + H+ + 2-Oxopropanal ⇌ NADP + Acetol in the cytosol. aldose reductase (methylglyoxal) (EC 1.1.1.-), encoded by WP_001058802.1.
- Methylisocitrate ⇌ H2O + cis-2-Methylaconitate in the cytosol. (2S,3R)-3-Hydroxybutane-1,2,3-tricarboxylate hydro-lyase (EC 4.2.1.99), encoded by WP_039058962.1.
- NADH + H+ + Propanal ⇌ NAD + Optal in the cytosol. Propane-1,3-diol:NAD+ 1-oxidoreductase (EC 1.1.1.1, 1.1.1.202), encoded by WP_000357972.1 or WP_000301651.1 or WP_004988353.1 or WP_000168713.1.
- Acetate + Acetoacetyl-CoA ⇌ Acetyl-CoA + Acetoacetate in the cytosol. Acetoacetyl-CoA:acetate CoA-transferase (EC 2.8.3.-, 2.8.3.8), encoded by WP_000805684.1 or WP_000805684.1.